filtered-Reactions.tbl (DriesClose/Validation-PaRMMoSaHN): guanosine nucleotides degradation III
Organism: an organism or community that the file does not name
26 reactions and 4 genes.

1. Adenosine 5'-monophosphate phosphohydrolase (rxn00132_c0), EC 3.1.3.5
   H2O + AMP => Phosphate + Adenosine  (cytosol)
   Genes: EABAIN_06090 or EABAIN_07830
   KEGG R00183; MetaNetX MNXR102037

2. Adenosine:phosphate alpha-D-ribosyltransferase (rxn01138_c0), EC 2.4.2.1
   Phosphate + Adenosine <=> Adenine + Ribose 1-phosphate  (cytosol)
   Genes: EABAIN_05330
   KEGG R01561; MetaNetX MNXR103343

3. Deoxyadenosine:orthophosphate ribosyltransferase (rxn01859_c0), EC 2.4.2.1
   Phosphate + Deoxyadenosine <=> Adenine + deoxyribose-1-phosphate  (cytosol)
   Genes: EABAIN_05330
   KEGG R02557; MetaNetX MNXR103344

4. Deoxyguanosine:orthophosphate ribosyltransferase (rxn01446_c0), EC 2.4.2.2, 2.4.2.4
   Phosphate + Deoxyguanosine <=> Guanine + deoxyribose-1-phosphate  (cytosol)
   Genes: EABAIN_05330 or EABAIN_07435
   KEGG R01969; MetaNetX MNXR103346

5. guanosine:phosphate alpha-D-ribosyltransferase (rxn01548_c0), EC 2.4.2.1
   Phosphate + Guanosine <=> Ribose 1-phosphate + Guanine  (cytosol)
   Genes: EABAIN_05330
   KEGG R02147; MetaNetX MNXR103345

6. inosine:phosphate alpha-D-ribosyltransferase (rxn01358_c0), EC 2.4.2.1
   Phosphate + Inosine <=> Ribose 1-phosphate + HYXN  (cytosol)
   Genes: EABAIN_05330
   KEGG R01863; MetaNetX MNXR103347

7. Deoxyinosine:orthophosphate ribosyltransferase (rxn01985_c0), EC 2.4.2.2, 2.4.2.4
   Phosphate + Deoxyinosine <=> HYXN + deoxyribose-1-phosphate  (cytosol)
   Genes: EABAIN_05330 or EABAIN_07435
   KEGG R02748; MetaNetX MNXR103348

8. deoxyuridine:orthophosphate 2-deoxy-D-ribosyltransferase (rxn01799_c0), EC 2.4.2.2, 2.4.2.4
   Phosphate + Deoxyuridine <=> Uracil + deoxyribose-1-phosphate  (cytosol)
   Genes: EABAIN_05330 or EABAIN_07435
   KEGG R02484; MetaNetX MNXR97818

9. purine-nucleoside:phosphate ribosyltransferase (rxn01684_c0), EC 2.4.2.1
   Phosphate + Nebularine <=> Ribose 1-phosphate + Purine  (cytosol)
   Genes: EABAIN_05330
   KEGG R08368; MetaNetX MNXR103350

10. Cytidine-5'-monophosphate phosphohydrolase (rxn00363_c0), EC 3.1.3.5
   H2O + CMP => Phosphate + Cytidine  (cytosol)
   Genes: EABAIN_06090 or EABAIN_07830
   KEGG R00511; MetaNetX MNXR102034

11. Uridine 5'-monophosphate phosphohydrolase (rxn00708_c0), EC 3.1.3.5
   H2O + UMP => Phosphate + Uridine  (cytosol)
   Genes: EABAIN_06090 or EABAIN_07830
   KEGG R00963; MetaNetX MNXR102032

12. Inosine 5'-monophosphate phosphohydrolase (rxn00831_c0), EC 3.1.3.5
   H2O + IMP => Phosphate + Inosine  (cytosol)
   Genes: EABAIN_06090 or EABAIN_07830
   KEGG R01126; MetaNetX MNXR102030

13. Guanosine 5'-monophosphate phosphohydrolase (rxn00913_c0), EC 3.1.3.5
   H2O + GMP => Phosphate + Guanosine  (cytosol)
   Genes: EABAIN_06090 or EABAIN_07830
   KEGG R01227; MetaNetX MNXR100381

14. Thymidylate 5'-phosphohydrolase (rxn01145_c0), EC 3.1.3.5
   H2O + dTMP => Phosphate + Thymidine  (cytosol)
   Genes: EABAIN_06090 or EABAIN_07830
   KEGG R01569; MetaNetX MNXR102035

15. 2'-Deoxycytidine 5'-monophosphate phosphohydrolase (rxn01218_c0), EC 3.1.3.5
   H2O + dCMP => Phosphate + Deoxycytidine  (cytosol)
   Genes: EABAIN_06090 or EABAIN_07830
   KEGG R01664; MetaNetX MNXR102033

16. 2'-Deoxyguanosine 5'-monophosphate phosphohydrolase (rxn01445_c0), EC 3.1.3.5
   H2O + dGMP => Phosphate + Deoxyguanosine  (cytosol)
   Genes: EABAIN_06090 or EABAIN_07830
   KEGG R01968; MetaNetX MNXR102038

17. 2'-Deoxyadenosine 5'-monophosphate phosphohydrolase (rxn01507_c0), EC 3.1.3.5
   H2O + dAMP => Phosphate + Deoxyadenosine  (cytosol)
   Genes: EABAIN_06090 or EABAIN_07830
   KEGG R02088; MetaNetX MNXR102036

18. 2'-Deoxyuridine 5'-monophosphate phosphohydrolase (rxn01521_c0), EC 3.1.3.5
   H2O + dUMP => Phosphate + Deoxyuridine  (cytosol)
   Genes: EABAIN_06090 or EABAIN_07830
   KEGG R02102; MetaNetX MNXR102028

19. Nicotinamide ribonucleotide phosphohydrolase (rxn01670_c0), EC 3.1.3.5
   H2O + Nicotinamide ribonucleotide => Phosphate + N-Ribosylnicotinamide  (cytosol)
   Genes: EABAIN_06090 or EABAIN_07830
   KEGG R02323; MetaNetX MNXR101970

20. N-Ribosylnicotinamide:orthophosphate ribosyltransferase (rxn01646_c0), EC 2.4.2.1
   Phosphate + N-Ribosylnicotinamide => H+ + Ribose 1-phosphate + Nicotinamide  (cytosol)
   Genes: EABAIN_05330
   KEGG R02294; MetaNetX MNXR103048

21. Xanthosine 5'-phosphate phosphohydrolase (rxn01961_c0), EC 3.1.3.5
   H2O + XMP => Phosphate + Xanthosine  (cytosol)
   Genes: EABAIN_06090 or EABAIN_07830
   KEGG R02719; MetaNetX MNXR102029

22. Xanthosine:orthophosphate ribosyltransferase (rxn01649_c0), EC 2.4.2.1
   Phosphate + Xanthosine => Ribose 1-phosphate + XAN  (cytosol)
   Genes: EABAIN_05330
   KEGG R02297; MetaNetX MNXR103349

23. Nicotinate D-ribonucleotide phosphohydrolase (rxn02400_c0), EC 3.1.3.5
   H2O + Nicotinate ribonucleotide => Phosphate + Nicotinate D-ribonucleoside  (cytosol)
   Genes: EABAIN_06090 or EABAIN_07830
   KEGG R03346; MetaNetX MNXR102027

24. Nicotinate D-ribonucleoside:orthophosphate ribosyltransferase (rxn01647_c0), EC 2.4.2.1
   Phosphate + Nicotinate D-ribonucleoside => H+ + Ribose 1-phosphate + Niacin  (cytosol)
   Genes: EABAIN_05330
   KEGG R02295; MetaNetX MNXR102011

25. 5'-ribonucleotide phosphohydrolase (rxn05050_c0), EC 3.1.3.5
   H2O + 5'-Ribonucleotide => Phosphate + H+ + Ribonucleoside  (cytosol)
   Genes: EABAIN_06090 or EABAIN_07830
   KEGG R07297; MetaNetX MNXR110972

26. 5'-nucleotidase (dIMP) (rxn09010_c0), EC 3.1.3.5
   H2O + dIMP => Phosphate + Deoxyinosine  (cytosol)
   Genes: EABAIN_06090 or EABAIN_07830

Genes: EABAIN_06090, EABAIN_07830, EABAIN_05330, EABAIN_07435